lipid IVA biosynthesis (P. putida) in an organism or community that the file does not name
Subsystem of BO (cumbof/muODE), a genome-scale metabolic model of an organism or community that the file does not name. It holds 6 reactions and 6 genes.

reaction | equation | compartment | EC | gene rule | PMID
(R)-3-Hydroxytetradecanoly-[acyl-carrier-protein]:UDP-N-acetyl-glucosamine 3-O-(3-hydroxytetradecanoyl)transferase | UDP-N-acetylglucosamine + HMA -> UDP-3-O-(beta-hydroxymyristoyl)-N-acetylglucosamine + ACP | cytosol | 2.3.1.129 | CP012938_1_4412 | -
UDP-3-O-[(3R)-3-hydroxymyristoyl]-N-acetylglucosamine amidohydrolase | H2O + UDP-3-O-(beta-hydroxymyristoyl)-N-acetylglucosamine <-> Acetate + UDP-3-O-(beta-hydroxymyristoyl)-D-glucosamine | cytosol | 3.5.1.108 | CP012938_1_4413 | -
(3R)-3-hydroxymyristoyl-[acyl-carrier protein]:UDP-3-O-[(3R)-3-hydroxymyristoyl]-alpha-D-glucosamine N-acetyltransferase | UDP-3-O-(beta-hydroxymyristoyl)-D-glucosamine + HMA -> H+ + UDP-2,3-bis(3-hydroxytetradecanoyl)glucosamine + ACP | cytosol | 2.3.1.191 | CP012938_1_4414 | -
UDP-2,3-bis[(3R)-3-hydroxymyristoyl]-alpha-D-glucosamine 2,3-bis[(3R)-3-hydroxymyristoyl]-beta-D-glucosaminyl 1-phosphate phosphohydrolase | H2O + UDP-2,3-bis(3-hydroxytetradecanoyl)glucosamine -> 2 H+ + UMP + Lipid X | cytosol | 3.6.1.54 | CP012938_1_3739 | -
UDP-2,3-bis(3-hydroxytetradecanoyl)glucosamine:2,3-bis-(3-hydroxytetradecanoyl)-alpha-D-glucosaminyl-1-phosphate 2,3-bis(3-hydroxytetradecanoyl)-glucosaminyltransferase | UDP-2,3-bis(3-hydroxytetradecanoyl)glucosamine + Lipid X <-> UDP + Lipid A disaccharide | cytosol | 2.4.1.182 | CP012938_1_4214 | -
ATP:2,3,2',3'-tetrakis(3-hydroxytetradecanoyl)-D-glucosaminyl-beta-D-1,6-glucosaminyl-alpha-phosphate 4-O'-phosphotransferase | ATP + Lipid A disaccharide -> H+ + ADP + Lipid IV(A) | cytosol | 2.7.1.130 | CP012938_1_2406 | -

Genes: CP012938_1_3739, CP012938_1_4413, CP012938_1_4214, CP012938_1_2406, CP012938_1_4414, CP012938_1_4412